99656.0 (lanl/friendlyNets): Porphyrin and chlorophyll metabolism
Organism: [Clostridium] fimetarium
17 reactions and 4 genes.
The model file names no subsystems; reactions are grouped by the subsystem or pathway that their identifiers have in BiGG, VMH, KEGG or MetaCyc, so a group may be only a fragment of its pathway.

1. ATP:cob(I)yrinic acid-a,c-diamide Cobeta-adenosyltransferase (rxn03535_c0), EC 2.5.1.17
   Cob(I)yrinate diamide + ATP + H+ => Triphosphate + Adenosyl cobyrinate diamide  (cytosol)
   Genes: MCM1406077.1

2. L-Glutamate:tRNA(Glu) ligase (AMP-forming) (rxn06937_c0), EC 6.1.1.17, 6.1.1.24
   tRNA-Glu + ATP + L-Glutamate => L-Glutamyl-tRNA-Glu + PPi + AMP + H+  (cytosol)
   Genes: MCM1405051.1

3. hydrogenobyrinic-acid-a,c-diamide:cobalt cobalt-ligase (ADP-forming) (rxn03542_c0), EC 6.6.1.2
   Co2+ + Hydrogenobyrinate diamide + H2O + ATP => Cob(II)yrinate diamide + ADP + Phosphate + 2 H+  (cytosol)
   Genes: MCM1405724.1

4. ATP:cobinamide Cobeta-adenosyltransferase (rxn05029_c0), EC 2.5.1.17
   Cobinamide + ATP + H+ => Adenosyl cobinamide + Triphosphate  (cytosol)
   Genes: MCM1406077.1

5. rxn04413 (rxn04413_c0), EC 2.7.1.156
   GTP + Adenosyl cobinamide => GDP + H+ + Adenosyl cobinamide phosphate  (cytosol)

6. Adenosyl cobinamide phosphate guanyltransferase (rxn03537_c0), EC 2.7.7.62
   Adenosyl cobinamide phosphate + GTP => Adenosylcobinamide-GDP + PPi + H+  (cytosol)

7. Adenosylcobalamin 5'-phosphate synthase (rxn03538_c0), EC 2.7.8.26
   alpha-Ribazole + Adenosylcobinamide-GDP => H+ + GMP + Calomide  (cytosol)

8. ATP:cob(I)alamin Co-beta-adenosyltransferase (rxn01084_c0), EC 2.5.1.17
   Cbl + ATP => Calomide + Triphosphate  (cytosol)
   Genes: MCM1406077.1

9. 5-aminolevulinate hydro-lyase (adding 5-aminolevulinate and cyclizing; porphobilinogen-forming) (rxn00029_c0), EC 4.2.1.24
   2 5-Aminolevulinate => 2 H2O + H+ + Porphobilinogen  (cytosol)

10. porphobilinogen:(4-[2-carboxyethyl]-3-[carboxymethyl]pyrrol-2-yl)methyltransferase (hydrolysing) (rxn00060_c0), EC 2.5.1.61, 4.3.1.8
   4 Porphobilinogen + H2O => 4 NH3 + Hydroxymethylbilane  (cytosol)

11. Hydroxymethylbilane hydro-lyase(cyclizing) (rxn02264_c0), EC 4.2.1.75
   Hydroxymethylbilane <=> UroporphyrinogenIII + H2O  (cytosol)
   Genes: MCM1405196.1

12. S-Adenosyl-L-methionine:uroporphyrin-III C-methyltransferase (rxn02287_c0), EC 2.1.1.107
   2 S-Adenosyl-L-methionine + UroporphyrinogenIII => 2 S-Adenosyl-homocysteine + H+ + Precorrin 2  (cytosol)

13. S-Adenosyl-L-methionine:uroporphyrin-III C-methyltransferase (rxn02774_c0), EC 1.3.1.76
   Precorrin 2 + NAD => Sirohydrochlorin + NADH + 2 H+  (cytosol)

14. S-Adenosyl-L-methionine:uroporphyrin-III C-methyltransferase (rxn02056_c0), EC 4.99.1.4
   Sirohydrochlorin + Fe2+ => 2 H+ + Siroheme  (cytosol)

15. Nicotinate-nucleotide:dimethylbenzimidazole phospho-D-ribosyltransferase (rxn02897_c0), EC 2.4.2.21
   Nicotinate ribonucleotide + Dimethylbenzimidazole => H+ + Niacin + alpha-Ribazole 5'-phosphate  (cytosol)

16. alpha-ribazole 5-phosphate phosphatase (rxn03150_c0), EC 3.1.3.73
   alpha-Ribazole 5'-phosphate + H2O => alpha-Ribazole + Phosphate  (cytosol)

17. 7(1)-hydroxychlorophyll-a:NAD+ oxidoreductase (rxn15939_c0), EC 1.1.1.294
   NAD + 7(1)-Hydroxychlorophyll a => NADH + H+ + Chlorophyll b  (cytosol)

Genes: MCM1405196.1, MCM1406077.1, MCM1405051.1, MCM1405724.1